One subsystem of AGORA2 Salmonella enterica subsp enterica serovar Heidelberg str 41579, a genome-scale metabolic model of Salmonella enterica subsp enterica serovar Heidelberg str 41579, version 2.01: 12 reactions and 13 genes.

1. D-2,3-Dikety 4-deoxy-epi-inisitol dehydratase, EC 3.7.1.22
   D-2,3-Diketo 4-deoxy-epi-inositol + H2O -> 5-Deoxy glucuronic acid + H+  (cytosol)
   Genes: SEEH1579_RS39670
   MetaNetX MNXR75503

2. 1-Phosphatidyl-1D-Myo-Inositol-3, 4-Bisphosphate 4-Phosphohydrolase, EC 3.1.3.66
   H2O + 1-phosphatidyl-1D-myo-inositol 3,4-bisphosphate(5-) -> 1-phosphatidyl-1D-myo-inositol 3-phosphate(3-) + phosphate  (cytosol)
   Genes: SEEH1579_RS42875
   Rhea 17196; KEGG R07299

3. Phosphatidylinositol-3, 4, 5-Trisphosphate 3-Phosphatase, EC 3.1.3.67
   H2O + 1-phosphatidyl-1D-myo-inositol 3,4-bisphosphate(5-) -> 1-phosphatidyl-1D-myo-inositol 4-phosphate(3-) + phosphate  (cytosol)
   Genes: WP_000106854.1

4. ATP:1-phosphatidyl-1D-myo-inositol-4-phosphate 5-phosphotransferase
   ATP + 1-phosphatidyl-1D-myo-inositol 4-phosphate(3-) <-> ADP + H+ + phosphatidylinositol 4,5-bisphosphate  (cytosol)
   Genes: WP_000983570.1 or WP_000818621.1

5. Phosphatidylinositol-3,4,5-trisphosphate 3-phosphohydrolase
   H2O + 1-phosphatidyl-1D-myo-inositol 3,4,5-trisphosphate(7-) <-> phosphatidylinositol 4,5-bisphosphate + phosphate  (cytosol)
   Genes: WP_000948786.1

6. Inositol-1, 3-Bisphosphate 3-Phosphatase, EC 3.1.3.64
   H2O + 1D-myo-Inositol 1,3-bisphosphate -> 1D-myo-inositol 1-phosphate(2-) + phosphate  (cytosol)
   Genes: WP_000106854.1
   MetaNetX MNXR101563

7. Myo-Inositol 1-Phosphatase, EC 3.1.3.25
   H2O + 1D-myo-inositol 1-phosphate(2-) -> myo-inositol + phosphate  (cytosol)
   Genes: SEEH1579_RS33975
   Rhea 27673; KEGG R01185; MetaNetX MNXR101570

8. Inositol-1, 4, 5-Trisphosphate 3-Kinase
   ATP + 1D-myo-inositol 1,4,5-trisphosphate(6-) -> ADP + H+ + 1D-myo-inositol 1,3,4,5-tetrakisphosphate(8-)  (cytosol)
   Genes: WP_000561682.1 or SEEH1579_RS29355
   MetaNetX MNXR101564

9. Inositol-3, 4-Bisphosphate 4-Phosphatase, EC 3.1.3.66
   H2O + 1D-myo-Inositol 3,4-bisphosphate -> 1D-myo-inositol 3-phosphate(2-) + phosphate  (cytosol)
   Genes: SEEH1579_RS42875
   MetaNetX MNXR100776

10. Myo-Inositol 3-Phosphatase, EC 3.1.3.25
   H2O + 1D-myo-inositol 3-phosphate(2-) -> myo-inositol + phosphate  (cytosol)
   Genes: SEEH1579_RS33975
   Rhea 30742; KEGG R01187; MetaNetX MNXR101574

11. Myo-Inositol 4-Phosphatase, EC 3.1.3.25
   H2O + 1D-myo-inositol 4-phosphate(2-) -> myo-inositol + phosphate  (cytosol)
   Genes: SEEH1579_RS33975
   Rhea 30738; KEGG R01186; MetaNetX MNXR101579

12. myo-Inositol-hexakisphosphate 6-phosphohydrolase
   H2O + myo-inositol hexakisphosphate(12-) <-> myo-inositol 1,3,4,5,6-pentakisphosphate(10-) + phosphate  (cytosol)
   Genes: SEEH1579_RS29710 or SEEH1579_RS46845 or SEEH1579_RS49670 or WP_001132983.1

Genes: SEEH1579_RS39670, SEEH1579_RS42875, WP_000106854.1, WP_000561682.1, SEEH1579_RS29355, SEEH1579_RS33975, SEEH1579_RS29710, SEEH1579_RS46845, SEEH1579_RS49670, WP_001132983.1, WP_000948786.1, WP_000983570.1, WP_000818621.1

Subsystem: Inositol phosphate metabolism